Reactions with no subsystem in Shewanella oneidensis (strain MR-1) (part 2 of 6)
Subsystem of Path2Models BMID000000140409, a genome-scale metabolic model of Shewanella oneidensis (strain MR-1). It holds 776 reactions and 605 genes.

129. MNXR62703_i
   H(+) + NADPH + glutathioselenol(1-) ⇌ NADP(+) + glutathione + hydrogen selenide  (intracellular)

130. MNXR20655_i, EC 1.8.4.-
   2 glutathione + an oxidized glutaredoxin ⇌ glutathione disulfide(2-) + a reduced glutaredoxin  (intracellular)

131. MNXR24028_i, EC 1.20.4.1
   H2O + arsenite(1-) + an oxidized glutaredoxin ⇌ a reduced glutaredoxin + arsenate(2-)  (intracellular)
   Genes: MetaCyc_GK2N_5112_MONOMER or MetaCyc_GK2N_7274_MONOMER

132. MNXR37677_i, EC 2.4.2.1
   purine ribonucleoside + arsenate(2-) ⇌ ribose-1-arsenate + purine nucleobase  (intracellular)
   Genes: MetaCyc_GK2N_4692_MONOMER or MetaCyc_GK2N_7128_MONOMER or MetaCyc_GK2N_5758_MONOMER

133. MNXR22786_i
   H(+) + ribose-1-arsenate + dihydrolipoate ⇌ lipoate + aldehydo-D-ribose + arsenite(1-)  (intracellular)
   Genes: MetaCyc_GK2N_5112_MONOMER or MetaCyc_GK2N_7274_MONOMER

134. MNXR20082_i, EC 3.2.2.7
   H2O + adenosine ⇌ adenine + aldehydo-D-ribose  (intracellular)
   Genes: MetaCyc_GK2N_5372_MONOMER

135. MNXR62118_i, EC 2.7.1.15
   H(+) + ADP + D-ribose 5-phosphate ⇌ aldehydo-D-ribose + ATP  (intracellular)
   Genes: MetaCyc_GK2N_5371_MONOMER

136. MNXR24172_i, EC 3.2.2.1
   H2O + guanosine ⇌ aldehydo-D-ribose + guanine  (intracellular)

137. MNXR6175_i, EC 3.2.2.3
   H2O + uridine ⇌ uracil + aldehydo-D-ribose  (intracellular)
   Genes: MetaCyc_GK2N_5372_MONOMER

138. MNXR5507_i, EC 3.2.2.-
   H2O + cytidine ⇌ aldehydo-D-ribose + cytosine  (intracellular)

139. MNXR24255_i
   beta-D-ribose ⇌ aldehydo-D-ribose  (intracellular)

140. MNXR24376_i, EC 1.14.11.33
   H(+) + CO(2) + succinate(2-) + formaldehyde + cytosine ⇌ N3-methylcytosine + 2-oxoglutarate + dioxygen  (intracellular)
   Genes: MetaCyc_GK2N_5635_MONOMER

141. MNXR61480_i, EC 1.2.7.3
   CO(2) + 2 reduced ferredoxin + succinyl-CoA ⇌ CoA + 2 oxidized ferredoxin + 2-oxoglutarate  (intracellular)

142. MNXR19607_i, EC 1.2.4.2
   2 H(+) + a [2-oxoglutarate dehydrogenase E2 protein] N6-lipoyl-L-lysine + 2-oxoglutarate ⇌ a [2-oxoglutarate dehydrogenase E2 protein] N6-S-succinyldihydrolipoyl-L-lysine + CO(2)  (intracellular)
   Genes: MetaCyc_GK2N_6401_MONOMER

143. MNXR63852_i, EC 2.3.1.61
   H(+) + a [2-oxoglutarate dehydrogenase E2 protein] N6-dihydrolipoyl-L-lysine + succinyl-CoA ⇌ CoA + a [2-oxoglutarate dehydrogenase E2 protein] N6-S-succinyldihydrolipoyl-L-lysine  (intracellular)

144. MNXR37885_i, EC 2.3.1.41
   CO(2) + a 3-oxo-palmitoyl-[acp] + holo-[acyl-carrier protein] ⇌ a myristoyl-[acp] + a malonyl-[acp]  (intracellular)
   Genes: MetaCyc_GK2N_6098_MONOMER or MetaCyc_GK2N_6099_MONOMER

145. MNXR37202_i, EC 2.3.1.-
   (KDO)2-(palmitoleoyl-myristoyl)-lipid A + holo-[acyl-carrier protein] ⇌ a myristoyl-[acp] + (KDO)2-(palmitoleoyl)-lipid IVA  (intracellular)
   Genes: MetaCyc_GK2N_6540_MONOMER

146. MNXR37201_i, EC 2.3.1.-
   holo-[acyl-carrier protein] + Kdo2-lipid A(6-) ⇌ (KDO)2-(lauroyl)-lipid IVA + a myristoyl-[acp]  (intracellular)
   Genes: MetaCyc_GK2N_6540_MONOMER

147. MNXR63797_i, EC 2.3.1.41
   H(+) + a myristoyl-[acp] + malonyl-CoA ⇌ CoA + CO(2) + a 3-oxo-palmitoyl-[acp]  (intracellular)
   Genes: MetaCyc_GK2N_6098_MONOMER or MetaCyc_GK2N_6099_MONOMER or MetaCyc_GK2N_6219_MONOMER or MetaCyc_GK2N_7192_MONOMER or MetaCyc_GK2N_7259_MONOMER or MetaCyc_GK2N_8690_MONOMER or MetaCyc_GK2N_8693_MONOMER

148. MNXR23882_i, EC 1.1.1.100
   H(+) + NADPH + a 3-oxo-palmitoyl-[acp] ⇌ an (R)-3-hydroxypalmitoyl-[acp] + NADP(+)  (intracellular)
   Genes: MetaCyc_GK2N_7190_MONOMER or MetaCyc_GK2N_7664_MONOMER

149. MNXR20008_i, EC 4.2.1.59
   H2O + a trans hexadecenoyl-[acp] ⇌ an (R)-3-hydroxypalmitoyl-[acp]  (intracellular)

150. MNXR24130_i, EC 1.1.1.100
   H(+) + a 3-oxo-cis-Δ5-dodecenoyl-[acp] + NADPH ⇌ a 3R-hydroxy cis Δ5-dodecenoyl-[acp] + NADP(+)  (intracellular)
   Genes: MetaCyc_GK2N_7190_MONOMER or MetaCyc_GK2N_7664_MONOMER or MetaCyc_GK2N_6175_MONOMER or MetaCyc_GK2N_7222_MONOMER or MetaCyc_GK2N_8692_MONOMER

151. MNXR24131_i, EC 4.2.1.59
   a trans-Δ3-cis-Δ5-dodecenoyl-[acp] + H2O ⇌ a 3R-hydroxy cis Δ5-dodecenoyl-[acp]  (intracellular)
   Genes: MetaCyc_GK2N_6329_MONOMER

152. MNXR63284_i, EC 1.1.1.36
   H(+) + NADPH + acetoacetyl-CoA ⇌ (R)-3-hydroxybutanoyl-CoA(4-) + NADP(+)  (intracellular)
   Genes: MetaCyc_GK2N_7190_MONOMER

153. MNXR64035_i, EC 1.1.1.100
   H(+) + a cis-delta9-3-oxo-C28:1-[acp] + NADPH ⇌ a cis-delta9-3-hydroxyC28:1-[acp] + NADP(+)  (intracellular)
   Genes: MetaCyc_GK2N_7190_MONOMER or MetaCyc_GK2N_7664_MONOMER

154. MNXR62516_i, EC 1.2.1.-
   H(+) + H(+) + apo-4'-lycopenoate + NADPH ⇌ apo-4'-lycopenal + H2O + NADP(+)  (intracellular)
   Genes: MetaCyc_GK2N_7884_MONOMER or MetaCyc_GK2N_8779_MONOMER

155. MNXR64091_i, EC 1.1.1.100
   H(+) + a cis,cis-delta19,31-3-oxo-C50:2-[acp] + NADPH ⇌ a cis,cis-delta19,31-3-hydroxyC50:2-[acp] + NADP(+)  (intracellular)
   Genes: MetaCyc_GK2N_7190_MONOMER or MetaCyc_GK2N_7664_MONOMER or MetaCyc_GK2N_6175_MONOMER or MetaCyc_GK2N_7222_MONOMER or MetaCyc_GK2N_8692_MONOMER

156. MNXR52397_i, EC 1.14.13.-
   H2O + NADPH + magnesium-protoporphyrin IX 13-monomethyl ester ⇌ 3 H(+) + NADP(+) + 131-hydroxy-magnesium-protoporphyrin IX 13-monomethyl ester  (intracellular)

157. MNXR37827_i, EC 1.14.13.-
   3 H(+) + NADP(+) + 131-oxo-magnesium-protoporphyrin IX 13-monomethyl ester ⇌ NADPH + 131-hydroxy-magnesium-protoporphyrin IX 13-monomethyl ester  (intracellular)

158. MNXR64080_i, EC 1.1.1.100
   H(+) + a cis-delta5-3-oxo-C24:1-[acp] + NADPH ⇌ a cis-delta5-3-hydroxyC24:1-[acp] + NADP(+)  (intracellular)
   Genes: MetaCyc_GK2N_7190_MONOMER or MetaCyc_GK2N_7664_MONOMER

159. MNXR64059_i, EC 1.1.1.100
   H(+) + a cis,cis-delta19,37-3-oxo-C56:2-[acp] + NADPH ⇌ a cis,cis-delta19,37-3-hydroxy-C56:2-[acp] + NADP(+)  (intracellular)
   Genes: MetaCyc_GK2N_7190_MONOMER or MetaCyc_GK2N_7664_MONOMER or MetaCyc_GK2N_6175_MONOMER or MetaCyc_GK2N_7222_MONOMER or MetaCyc_GK2N_8692_MONOMER

160. MNXR22342_i, EC 1.1.1.145
   H(+) + NADPH + 3-[(3aS,4S,7aS)-7a-methyl-1,5-dioxo-octahydro-1H-inden-4-yl]propanoyl-CoA ⇌ 5-hydroxy-3-[(3aS,4S,5R,7aS)-7a-methyl-1,5-dioxo-octahydro-1H-inden-4-yl]propanoyl-CoA + NADP(+)  (intracellular)
   Genes: MetaCyc_GK2N_6222_MONOMER

161. MNXR62680_i, EC 1.3.99.-
   AH2 + (2E)-3-[(3aS,4S,5R,7aS)-5-hydroxy-7a-methyl-1-oxo-octahydro-1H-inden-4-yl]prop-2-enoyl-CoA ⇌ 5-hydroxy-3-[(3aS,4S,5R,7aS)-7a-methyl-1,5-dioxo-octahydro-1H-inden-4-yl]propanoyl-CoA + an oxidized electron acceptor  (intracellular)

162. MNXR63485_i, EC 1.97.1.3
   AH2 + poly(sulfide) macromolecule ⇌ poly(sulfide) macromolecule + hydrogen sulfide + an oxidized electron acceptor  (intracellular)
   Genes: MetaCyc_GK2N_8387_MONOMER or MetaCyc_GK2N_8388_MONOMER or MetaCyc_GK2N_8389_MONOMER

163. MNXR37787_i
   H(+) + poly(sulfide) macromolecule ⇌ elemental sulfur + hydrogen sulfide  (intracellular)

164. MNXR24790_i
   elemental sulfur + glutathione ⇌ S-sulfanylglutathionate(1-)  (intracellular)

165. MNXR23095_i
   glutathione + intracellular S0 ⇌ S-sulfanylglutathionate(1-)  (intracellular)

166. MNXR37333_i
   2 H(+) + 2 S-sulfanylglutathionate(1-) ⇌ bisorganyltrisulfane + hydrogen sulfide  (intracellular)

167. MNXR37478_i
   a DsrC protein with an intramolecular disulfide bond + hydrogen sulfide ⇌ [DsrC] persulfide  (intracellular)

168. MNXR21811_i, EC 1.8.99.1
   3 H2O + [DsrC] persulfide ⇌ HSO(3)(-) + a DsrC protein with an intramolecular disulfide bond  (intracellular)
   Genes: MetaCyc_GK2N_8098_MONOMER

169. MNXR21792_i
   a DsrC protein with an intramolecular disulfide bond ⇌ a DsrC sulfur carrier protein  (intracellular)

170. MNXR21810_i
   a DsrEFH complex + [DsrC] persulfide ⇌ [DsrEFH complex] persulfide + a DsrC sulfur carrier protein  (intracellular)

171. MNXR37480_i
   a DsrEFH complex + a perthiol ⇌ [DsrEFH complex] persulfide + holo-[acyl-carrier protein]  (intracellular)

172. MNXR37414_i, EC 2.3.1.47
   H(+) + a pimelyl-[acp] + L-alanine zwitterion ⇌ 8-amino-7-oxononanoic acid zwitterion + CO(2) + holo-[acyl-carrier protein]  (intracellular)
   Genes: MetaCyc_GK2N_7147_MONOMER

173. MNXR64020_i, EC 2.3.1.41
   a cis-delta11-3-oxo-C30:1-[acp] + CO(2) + holo-[acyl-carrier protein] ⇌ a cis-delta9-C28:1-[acp] + a malonyl-[acp]  (intracellular)
   Genes: MetaCyc_GK2N_6098_MONOMER or MetaCyc_GK2N_6099_MONOMER

174. MNXR24531_i, EC 2.3.1.41
   CoA + CO(2) + a 3-oxo-behenoyl-[acp] ⇌ icosanoyl-CoA(4-) + a malonyl-[acp]  (intracellular)
   Genes: MetaCyc_GK2N_6098_MONOMER or MetaCyc_GK2N_6099_MONOMER or MetaCyc_GK2N_7188_MONOMER or MetaCyc_GK2N_7302_MONOMER or MetaCyc_GK2N_7461_MONOMER or MetaCyc_GK2N_6219_MONOMER or MetaCyc_GK2N_7192_MONOMER or MetaCyc_GK2N_7259_MONOMER or MetaCyc_GK2N_8690_MONOMER or MetaCyc_GK2N_8693_MONOMER

175. MNXR37881_i, EC 2.3.1.41
   CO(2) + a 3-oxo-octanoyl-[acp] + holo-[acyl-carrier protein] ⇌ a malonyl-[acp] + a hexanoyl-[acp]  (intracellular)
   Genes: MetaCyc_GK2N_6098_MONOMER or MetaCyc_GK2N_6099_MONOMER

176. MNXR62017_i, EC 2.3.1.39
   H(+) + holo-[acyl-carrier protein] + malonyl-CoA ⇌ CoA + a malonyl-[acp]  (intracellular)
   Genes: MetaCyc_GK2N_7191_MONOMER

177. MNXR64084_i, EC 2.3.1.41
   a cis-delta15-C34:1-[acp] + a malonyl-[acp] ⇌ a cis-delta17-3-oxo-C36:1-[acp] + CO(2) + holo-[acyl-carrier protein]  (intracellular)
   Genes: MetaCyc_GK2N_6098_MONOMER or MetaCyc_GK2N_6099_MONOMER

178. MNXR64086_i, EC 1.1.1.100
   H(+) + a cis-delta17-3-oxo-C36:1-[acp] + NADPH ⇌ a cis-delta17-3-hydroxyC36:1-[acp] + NADP(+)  (intracellular)
   Genes: MetaCyc_GK2N_7190_MONOMER or MetaCyc_GK2N_7664_MONOMER

179. N,N-dimethyl-1,4-phenylenediamine, aniline:NADP+ oxidoreductase (MNXR7361_i), EC 1.7.1.6
   2 H(+) + 4-(dimethylamino)azobenzene + 2 NADPH ⇌ N,N-dimethyl-1,4-phenylenediamine + 2 NADP(+) + aniline  (intracellular)
   Genes: MetaCyc_GK2N_7968_MONOMER or MetaCyc_GK2N_8703_MONOMER

180. MNXR23878_i, EC 1.1.1.100
   H(+) + NADPH + a 3-oxo-myristoyl-[acp] ⇌ NADP(+) + an (3R)-3-hydroxymyristoyl-[acp]  (intracellular)
   Genes: MetaCyc_GK2N_7190_MONOMER or MetaCyc_GK2N_7664_MONOMER

181. MNXR38093_i, EC 2.3.1.191
   H(+) + UDP-2,3-bis(3-hydroxytetradecanoyl)-D-glucosamine(2-) + holo-[acyl-carrier protein] ⇌ UDP-3-O-[(3R)-3-hydroxytetradecanoyl]-D-glucosamine(1-) + an (3R)-3-hydroxymyristoyl-[acp]  (intracellular)
   Genes: MetaCyc_GK2N_6133_MONOMER

182. MNXR38095_i, EC 2.3.1.129
   UDP-N-acetyl-alpha-D-glucosamine(2-) + an (3R)-3-hydroxymyristoyl-[acp] ⇌ UDP-3-O-[(3R)-3-hydroxytetradecanoyl]-N-acetyl-alpha-D-glucosamine + holo-[acyl-carrier protein]  (intracellular)
   Genes: MetaCyc_GK2N_6135_MONOMER

183. acyl-ACP:sn-glycerol-3-phosphate 1-O-acyltransferase (MNXR61130_i), EC 2.3.1.15
   sn-glycerol 3-phosphate(2-) + acyl-[acyl-carrier protein] ⇌ 1-acyl-sn-glycerol 3-phosphate + holo-[acyl-carrier protein]  (intracellular)
   Genes: MetaCyc_GK2N_5820_MONOMER or MetaCyc_GK2N_7193_MONOMER or MetaCyc_GK2N_8895_MONOMER

184. MNXR63931_i, EC 2.3.1.51
   a 1,2-diacylglycerol-3-phosphate + holo-[acyl-carrier protein] ⇌ 1-acyl-sn-glycerol 3-phosphate + a 2,3,4-saturated fatty acyl-[acp]  (intracellular)

185. acyl-ACP:1-acyl-sn-glycerol-3-phosphate 2-O-acyltransferase (MNXR61131_i), EC 2.3.1.51
   a 1,2-diacylglycerol-3-phosphate + holo-[acyl-carrier protein] ⇌ 1-acyl-sn-glycerol 3-phosphate + acyl-[acyl-carrier protein]  (intracellular)
   Genes: MetaCyc_GK2N_5146_MONOMER

186. RXN-13835
   acyl-[acyl-carrier protein] + 2 a reduced flavodoxin + dioxygen ⇌ a 7-hydroxy-long-chain acyl-[acp]: + 2 an oxidized flavodoxin + H2O  (intracellular)

187. MNXR24364_i
   H2O + an oxidized flavodoxin + dUTP(3-) ⇌ UTP (3-) + a reduced flavodoxin  (intracellular)

188. MNXR24366_i
   H2O + dGTP(3-) + an oxidized flavodoxin ⇌ a reduced flavodoxin + GTP  (intracellular)

189. RXN-13837
   a 7,8-dihydroxy-long-chain acyl-[acp]: + 2 a reduced flavodoxin + dioxygen ⇌ a pimelyl-[acp] + A + 2 an oxidized flavodoxin + 2 H2O  (intracellular)

190. MNXR21513_i, EC 3.1.1.85
   H(+) + a pimelyl-[acp] + methanol ⇌ a pimelyl-[acp] methyl ester + H2O  (intracellular)
   Genes: MetaCyc_GK2N_8918_MONOMER

191. MNXR21512_i, EC 1.3.1.10
   H(+) + an enoylpimelyl-[acp] methyl ester + NADPH ⇌ a pimelyl-[acp] methyl ester + NADP(+)  (intracellular)

192. MNXR19616_i, EC 1.1.1.100
   H(+) + NADPH + a 3-oxoacyl-[acp] ⇌ NADP(+) + a (3R)-3-hydroxyacyl-[acyl-carrier protein]  (intracellular)
   Genes: MetaCyc_GK2N_7190_MONOMER or MetaCyc_GK2N_7664_MONOMER or MetaCyc_GK2N_6175_MONOMER or MetaCyc_GK2N_7222_MONOMER or MetaCyc_GK2N_8692_MONOMER

193. MNXR19611_i, EC 4.2.1.59
   H2O + a trans-2-enoyl-[acyl-carrier protein] ⇌ a (3R)-3-hydroxyacyl-[acyl-carrier protein]  (intracellular)
   Genes: MetaCyc_GK2N_6329_MONOMER

194. MNXR64021_i, EC 1.1.1.100
   H(+) + a cis-delta11-3-oxo-C30:1-[acp] + NADPH ⇌ a cis-delta11-3-hydroxyC30:1-[acp] + NADP(+)  (intracellular)
   Genes: MetaCyc_GK2N_7190_MONOMER or MetaCyc_GK2N_7664_MONOMER

195. MNXR62733_i, EC 1.1.1.100
   H(+) + NADPH + 3-oxo-eicosatrienoyl-CoA ⇌ NADP(+) + 3-hydroxy-eicosatrienoyl-CoA  (intracellular)
   Genes: MetaCyc_GK2N_7190_MONOMER or MetaCyc_GK2N_7664_MONOMER or MetaCyc_GK2N_6175_MONOMER or MetaCyc_GK2N_7222_MONOMER or MetaCyc_GK2N_8692_MONOMER

196. NADPH:quinone oxidoreductase (MNXR60400_i), EC 1.6.5.10, 1.6.5.2
   H(+) + a quinone + NADPH ⇌ a quinol + NADP(+)  (intracellular)
   Genes: MetaCyc_GK2N_8542_MONOMER or MetaCyc_GK2N_8605_MONOMER

197. MNXR37177_i, EC 1.1.5.4
   a quinone + (S)-malate ⇌ a quinol + oxaloacetate  (intracellular)
   Genes: MetaCyc_GK2N_8203_MONOMER

198. MNXR61478_i, EC 2.3.3.5
   H2O + oxaloacetate + propanoyl-CoA ⇌ H(+) + CoA + (2S,3S)-2-methylcitrate(3-)  (intracellular)
   Genes: MetaCyc_GK2N_4934_MONOMER

199. MNXR64037_i, EC 1.1.1.100
   H(+) + a cis,cis-delta9,21-3-oxo-C40:2-[acp] + NADPH ⇌ a cis,cis-delta9,21-3-hydroxyC40:2-[acp] + NADP(+)  (intracellular)
   Genes: MetaCyc_GK2N_7190_MONOMER or MetaCyc_GK2N_7664_MONOMER or MetaCyc_GK2N_6175_MONOMER or MetaCyc_GK2N_7222_MONOMER or MetaCyc_GK2N_8692_MONOMER

200. MNXR64051_i, EC 1.1.1.100
   H(+) + a cis-delta15-3-oxo-C34:1-[acp] + NADPH ⇌ a cis-delta15-3-hydroxyC34:1-[acp] + NADP(+)  (intracellular)
   Genes: MetaCyc_GK2N_7190_MONOMER or MetaCyc_GK2N_7664_MONOMER

201. MNXR64074_i, EC 1.1.1.100
   H(+) + a cis,cis-delta21,39-3-oxo-C58:2-[acp] + NADPH ⇌ a cis,cis-delta21,39-3-hydroxyC58:2-[acp] + NADP(+)  (intracellular)
   Genes: MetaCyc_GK2N_7190_MONOMER or MetaCyc_GK2N_7664_MONOMER or MetaCyc_GK2N_6175_MONOMER or MetaCyc_GK2N_7222_MONOMER or MetaCyc_GK2N_8692_MONOMER

202. MNXR64024_i, EC 1.1.1.100
   H(+) + a cis,cis-delta5,23-3-oxo-C42:2-[acp] + NADPH ⇌ a cis,cis-delta5,23-3-hydroxyC42:2-[acp] + NADP(+)  (intracellular)
   Genes: MetaCyc_GK2N_7190_MONOMER or MetaCyc_GK2N_7664_MONOMER or MetaCyc_GK2N_6175_MONOMER or MetaCyc_GK2N_7222_MONOMER or MetaCyc_GK2N_8692_MONOMER

203. MNXR22954_i, EC 1.3.1.34
   H(+) + NADP(+) + a trans-3-enoyl-CoA ⇌ a 2-trans-4-cis-dienoyl-CoA + NADPH  (intracellular)
   Genes: MetaCyc_GK2N_6838_MONOMER

204. MNXR61944_i, EC 2.3.1.86
   H(+) + NADH(2-) + acetyl-CoA(4-) + NADPH + malonyl-CoA ⇌ CoA + CO(2) + acyl-CoA + NADP(+) + NAD(+)  (intracellular)
   Genes: MetaCyc_GK2N_6440_MONOMER

205. MNXR22988_i, EC 6.2.1.3
   diphosphate(3-) + AMP + acyl-CoA ⇌ CoA + ATP + oleate  (intracellular)
   Genes: MetaCyc_GK2N_8034_MONOMER or MetaCyc_GK2N_6995_MONOMER

206. MNXR58323_i, EC 1.14.19.-, 1.14.19.6
   2 H2O + linoleate + an oxidized electron acceptor ⇌ AH2 + oleate + dioxygen  (intracellular)
   Genes: MetaCyc_GK2N_4785_MONOMER

207. donor:hydrogen-peroxide oxidoreductase (MNXR59494_i), EC 1.11.1.16, 1.11.1.21, 1.11.1.7
   2 H2O + an oxidized electron acceptor ⇌ hydrogen peroxide + AH2  (intracellular)
   Genes: MetaCyc_GK2N_5612_MONOMER or MetaCyc_GK2N_6245_MONOMER

208. NADH:acceptor oxidoreductase (MNXR56309_i), EC 1.6.99.3, 1.6.99.5
   H(+) + NADH(2-) + an oxidized electron acceptor ⇌ AH2 + NAD(+)  (intracellular)
   Genes: MetaCyc_GK2N_7902_MONOMER or MetaCyc_GK2N_5564_MONOMER or MetaCyc_GK2N_5567_MONOMER

209. ammonia monooxygenase (MNXR61178_i), EC 1.14.99.39
   H2O + hydroxylamine + an oxidized electron acceptor ⇌ NH4(+) + AH2 + dioxygen  (intracellular)

210. MNXR62673_i, EC 1.3.99.-
   3-oxochol-4-en-24-oyl-CoA + an oxidized electron acceptor ⇌ 3-oxochol-4,22-dien-24-oyl-CoA + AH2  (intracellular)

211. MNXR22323_i, EC 4.2.1.-
   3-oxochol-4,22-dien-24-oyl-CoA + H2O ⇌ 22-hydroxy-3-oxochol-4-en-24-oyl-CoA  (intracellular)

212. MNXR22324_i, EC 1.1.1.35
   H(+) + NADH(2-) + 3,22-dioxochol-4-en-24-oyl-CoA ⇌ NAD(+) + 22-hydroxy-3-oxochol-4-en-24-oyl-CoA  (intracellular)
   Genes: MetaCyc_GK2N_4618_MONOMER or MetaCyc_GK2N_7475_MONOMER

213. MNXR23949_i, EC 1.3.1.9
   H(+) + NADH(2-) + a trans hex-2-enoyl-[acp] ⇌ a hexanoyl-[acp] + NAD(+)  (intracellular)

214. MNXR63793_i, EC 2.3.1.41
   H(+) + a hexanoyl-[acp] + malonyl-CoA ⇌ CoA + CO(2) + a 3-oxo-octanoyl-[acp]  (intracellular)
   Genes: MetaCyc_GK2N_6098_MONOMER or MetaCyc_GK2N_6099_MONOMER or MetaCyc_GK2N_6219_MONOMER or MetaCyc_GK2N_7192_MONOMER or MetaCyc_GK2N_7259_MONOMER or MetaCyc_GK2N_8690_MONOMER or MetaCyc_GK2N_8693_MONOMER

215. MNXR23868_i, EC 1.1.1.100
   H(+) + NADPH + a 3-oxo-octanoyl-[acp] ⇌ a (R)-3-hydroxyoctanoyl-[acp] + NADP(+)  (intracellular)
   Genes: MetaCyc_GK2N_7190_MONOMER or MetaCyc_GK2N_7664_MONOMER

216. MNXR20007_i, EC 4.2.1.59
   H2O + a trans oct-2-enoyl-[acp] ⇌ a (R)-3-hydroxyoctanoyl-[acp]  (intracellular)

217. MNXR23894_i
   H(+) + a cis-vaccen-2-enoyl-[acp] + NADPH ⇌ a cis-vaccenoyl-[acp] + NADP(+)  (intracellular)

218. MNXR37890_i, EC 3.1.2.14
   H(+) + cis-vaccenate + holo-[acyl-carrier protein] ⇌ a cis-vaccenoyl-[acp] + H2O  (intracellular)

219. MNXR64011_i, EC 1.1.1.100
   H(+) + a cis,cis-delta13,31-3-oxo-C50:2-[acp] + NADPH ⇌ a cis,cis-delta13,31-3-hydroxy C50:2-[acp] + NADP(+)  (intracellular)
   Genes: MetaCyc_GK2N_7190_MONOMER or MetaCyc_GK2N_7664_MONOMER or MetaCyc_GK2N_6175_MONOMER or MetaCyc_GK2N_7222_MONOMER or MetaCyc_GK2N_8692_MONOMER

220. MNXR64085_i, EC 1.1.1.100
   H(+) + a cis,cis-delta11,29-3-oxo-C48:2-[acp] + NADPH ⇌ a cis,cis-delta11,29-3-hydroxy C48:2-[acp] + NADP(+)  (intracellular)
   Genes: MetaCyc_GK2N_7190_MONOMER or MetaCyc_GK2N_7664_MONOMER or MetaCyc_GK2N_6175_MONOMER or MetaCyc_GK2N_7222_MONOMER or MetaCyc_GK2N_8692_MONOMER

221. protein-dithiol:NADP+ oxidoreductase (MNXR7442_i), EC 1.8.1.8
   H(+) + [protein]-disulfide + NADPH ⇌ [protein]-dithiol + NADP(+)  (intracellular)
   Genes: MetaCyc_GK2N_5267_MONOMER

222. primary_alcohol:NADP+ oxidoreductase (MNXR14636_i), EC 1.1.1.2, 1.1.1.71
   H(+) + aldehyde + NADPH ⇌ NADP(+) + a primary alcohol  (intracellular)
   Genes: MetaCyc_GK2N_4989_MONOMER or MetaCyc_GK2N_5213_MONOMER or MetaCyc_GK2N_6008_MONOMER or MetaCyc_GK2N_6510_MONOMER or MetaCyc_GK2N_6588_MONOMER or MetaCyc_GK2N_6871_MONOMER or MetaCyc_GK2N_6892_MONOMER or MetaCyc_GK2N_8768_MONOMER

223. phosphate-monoester phosphohydrolase (MNXR56440_i), EC 3.1.3.1, 3.1.3.2
   a primary alcohol + phosphate ⇌ phosphate monoester (0) + H2O  (intracellular)
   Genes: MetaCyc_GK2N_5304_MONOMER or MetaCyc_GK2N_5367_MONOMER or MetaCyc_GK2N_5388_MONOMER or MetaCyc_GK2N_6713_MONOMER

224. MNXR37386_i, EC 1.1.2.7
   2 an oxidized cytochrome cL + a primary alcohol ⇌ 2 a reduced cytochrome cL + aldehyde  (intracellular)
   Genes: MetaCyc_GK2N_4989_MONOMER or MetaCyc_GK2N_5213_MONOMER or MetaCyc_GK2N_6008_MONOMER or MetaCyc_GK2N_6510_MONOMER or MetaCyc_GK2N_6588_MONOMER or MetaCyc_GK2N_6871_MONOMER or MetaCyc_GK2N_6892_MONOMER or MetaCyc_GK2N_8768_MONOMER

225. alcohol:azurin oxidoreductase (MNXR37389_i), EC 1.1.9.1
   a primary alcohol + an oxidized azurin ⇌ aldehyde + a reduced azurin  (intracellular)
   Genes: MetaCyc_GK2N_4989_MONOMER or MetaCyc_GK2N_5213_MONOMER or MetaCyc_GK2N_6008_MONOMER or MetaCyc_GK2N_6510_MONOMER or MetaCyc_GK2N_6588_MONOMER or MetaCyc_GK2N_6871_MONOMER or MetaCyc_GK2N_6892_MONOMER or MetaCyc_GK2N_8768_MONOMER

226. MNXR37387_i, EC 1.1.2.8
   a primary alcohol + 2 an oxidized cytochrome c550 ⇌ aldehyde + 2 a reduced cytochrome c550  (intracellular)
   Genes: MetaCyc_GK2N_4989_MONOMER or MetaCyc_GK2N_5213_MONOMER or MetaCyc_GK2N_6008_MONOMER or MetaCyc_GK2N_6510_MONOMER or MetaCyc_GK2N_6588_MONOMER or MetaCyc_GK2N_6871_MONOMER or MetaCyc_GK2N_6892_MONOMER or MetaCyc_GK2N_8768_MONOMER

227. Glycerophosphodiester glycerophosphohydrolase (MNXR59196_i), EC 3.1.4.46
   H2O + glycerol 1-phosphodiester ⇌ H(+) + sn-glycerol 3-phosphate(2-) + a primary alcohol  (intracellular)
   Genes: MetaCyc_GK2N_5163_MONOMER

228. MNXR62107_i, EC 1.8.1.-
   H2O + NAD(+) + a primary alcohol ⇌ H(+) + NADH(2-) + alkyl hydroperoxide  (intracellular)
   Genes: MetaCyc_GK2N_5509_MONOMER or MetaCyc_GK2N_5510_MONOMER

229. MNXR22348_i
   NADH(2-) + H2O ⇌ (6S)-6beta-hydroxy-1,4,5,6-tetrahydronicotinamide adenine dinucleotide  (intracellular)

230. MNXR23951_i, EC 1.3.1.9
   H(+) + NADH(2-) + a trans-Δ2-decenoyl-[acp] ⇌ a decanoyl-[acp] + NAD(+)  (intracellular)

231. MNXR37883_i, EC 2.3.1.41
   CO(2) + a 3-oxo-dodecanoyl-[acp] + holo-[acyl-carrier protein] ⇌ a decanoyl-[acp] + a malonyl-[acp]  (intracellular)
   Genes: MetaCyc_GK2N_6098_MONOMER or MetaCyc_GK2N_6099_MONOMER

232. MNXR63795_i, EC 2.3.1.41
   H(+) + a decanoyl-[acp] + malonyl-CoA ⇌ CoA + CO(2) + a 3-oxo-dodecanoyl-[acp]  (intracellular)
   Genes: MetaCyc_GK2N_6098_MONOMER or MetaCyc_GK2N_6099_MONOMER or MetaCyc_GK2N_6219_MONOMER or MetaCyc_GK2N_7192_MONOMER or MetaCyc_GK2N_7259_MONOMER or MetaCyc_GK2N_8690_MONOMER or MetaCyc_GK2N_8693_MONOMER

233. MNXR23874_i, EC 1.1.1.100
   H(+) + NADPH + a 3-oxo-dodecanoyl-[acp] ⇌ a (R)-3-hydroxydodecanoyl-[acp] + NADP(+)  (intracellular)
   Genes: MetaCyc_GK2N_7190_MONOMER or MetaCyc_GK2N_7664_MONOMER

234. MNXR23875_i, EC 4.2.1.59
   H2O + a trans dodec-2-enoyl-[acp] ⇌ a (R)-3-hydroxydodecanoyl-[acp]  (intracellular)

235. MNXR20965_i, EC 1.1.1.100
   H(+) + a 3-oxo-cis-Δ7-tetradecenoyl-[acp] + NADPH ⇌ a 3R-hydroxy cis Δ7-tetradecenoyl-[acp] + NADP(+)  (intracellular)
   Genes: MetaCyc_GK2N_7190_MONOMER or MetaCyc_GK2N_7664_MONOMER or MetaCyc_GK2N_6175_MONOMER or MetaCyc_GK2N_7222_MONOMER or MetaCyc_GK2N_8692_MONOMER

236. MNXR20966_i, EC 4.2.1.59
   a 3R-hydroxy cis Δ7-tetradecenoyl-[acp] ⇌ a trans-Δ3-cis-Δ7-tetradecenoyl-[acp] + H2O  (intracellular)
   Genes: MetaCyc_GK2N_6329_MONOMER

237. MNXR20967_i, EC 1.3.1.10
   H(+) + a trans-Δ3-cis-Δ7-tetradecenoyl-[acp] + NADPH ⇌ a cis-Δ7-tetradecenoyl-[acp] + NADP(+)  (intracellular)

238. MNXR37316_i, EC 2.3.1.41
   a 3-oxo-cis-Δ9-hexadecenoyl-[acp] + CO(2) + holo-[acyl-carrier protein] ⇌ a cis-Δ7-tetradecenoyl-[acp] + a malonyl-[acp]  (intracellular)
   Genes: MetaCyc_GK2N_6098_MONOMER or MetaCyc_GK2N_6099_MONOMER

239. MNXR37931_i
   a cis-Δ3-decenoyl-[acp] + a malonyl-[acp] ⇌ a 3-oxo-cis-Δ5-dodecenoyl-[acp] + CO(2) + holo-[acyl-carrier protein]  (intracellular)
   Genes: MetaCyc_GK2N_7188_MONOMER or MetaCyc_GK2N_7302_MONOMER or MetaCyc_GK2N_7461_MONOMER

240. MNXR37887_i, EC 3.1.2.14
   H2O + a palmitoyl-[acp] ⇌ H(+) + palmitate + holo-[acyl-carrier protein]  (intracellular)

241. MNXR64033_i, EC 2.3.1.41
   a cis-delta7-C26:1-[acp] + a malonyl-[acp] ⇌ a cis-delta9-3-oxo-C28:1-[acp] + CO(2) + holo-[acyl-carrier protein]  (intracellular)
   Genes: MetaCyc_GK2N_6098_MONOMER or MetaCyc_GK2N_6099_MONOMER

242. MNXR37882_i, EC 2.3.1.41
   CO(2) + a 3-oxo-decanoyl-[acp] + holo-[acyl-carrier protein] ⇌ an octanoyl-[acp] + a malonyl-[acp]  (intracellular)
   Genes: MetaCyc_GK2N_6098_MONOMER or MetaCyc_GK2N_6099_MONOMER

243. MNXR63794_i, EC 2.3.1.41
   H(+) + an octanoyl-[acp] + malonyl-CoA ⇌ CoA + CO(2) + a 3-oxo-decanoyl-[acp]  (intracellular)
   Genes: MetaCyc_GK2N_6098_MONOMER or MetaCyc_GK2N_6099_MONOMER or MetaCyc_GK2N_6219_MONOMER or MetaCyc_GK2N_7192_MONOMER or MetaCyc_GK2N_7259_MONOMER or MetaCyc_GK2N_8690_MONOMER or MetaCyc_GK2N_8693_MONOMER

244. MNXR23871_i, EC 1.1.1.100
   H(+) + NADPH + a 3-oxo-decanoyl-[acp] ⇌ NADP(+) + an (R)-3-hydroxydecanoyl-[acp]  (intracellular)
   Genes: MetaCyc_GK2N_7190_MONOMER or MetaCyc_GK2N_7664_MONOMER

245. MNXR20342_i, EC 4.2.1.59
   H2O + a trans-Δ2-decenoyl-[acp] ⇌ an (R)-3-hydroxydecanoyl-[acp]  (intracellular)

246. MNXR62742_i, EC 1.1.1.100
   H(+) + NADPH + a 3-oxo-docosapentaenoyl [acp] ⇌ NADP(+) + 3R-hydroxy-docosapentaenoyl [acp]  (intracellular)
   Genes: MetaCyc_GK2N_7190_MONOMER or MetaCyc_GK2N_7664_MONOMER

247. MNXR64052_i, EC 1.1.1.100
   H(+) + a cis-delta7-3-oxo-C26:1-[acp] + NADPH ⇌ a cis-delta7-3-hydroxyC26:1-[acp] + NADP(+)  (intracellular)
   Genes: MetaCyc_GK2N_7190_MONOMER or MetaCyc_GK2N_7664_MONOMER

248. MNXR64039_i, EC 1.1.1.100
   H(+) + a cis-delta13-3-oxo-C32:1-[acp] + NADPH ⇌ a cis-delta13-3-hydroxyC32:1-[acp] + NADP(+)  (intracellular)
   Genes: MetaCyc_GK2N_7190_MONOMER or MetaCyc_GK2N_7664_MONOMER

249. MNXR23888_i, EC 1.1.1.100
   H(+) + a 3-oxo-petroslinoyl-[acp] + NADPH ⇌ a (R)-3-hydroxypetroselinoyl-[acp] + NADP(+)  (intracellular)
   Genes: MetaCyc_GK2N_7190_MONOMER or MetaCyc_GK2N_7664_MONOMER

250. MNXR23889_i, EC 4.2.1.-
   a petrosel-2-enoyl-[acp] + H2O ⇌ a (R)-3-hydroxypetroselinoyl-[acp]  (intracellular)

251. MNXR20331_i, EC 1.3.1.10
   H(+) + a trans-2-enoyl-[acyl-carrier protein] + NADPH ⇌ NADP(+) + a 2,3,4-saturated fatty acyl-[acp]  (intracellular)

252. MNXR20330_i, EC 1.3.1.9
   H(+) + NADH(2-) + a trans-2-enoyl-[acyl-carrier protein] ⇌ a 2,3,4-saturated fatty acyl-[acp] + NAD(+)  (intracellular)

253. MNXR36837_i, EC 2.3.1.41
   CO(2) + a 3-oxoacyl-[acp] + holo-[acyl-carrier protein] ⇌ a 2,3,4-saturated fatty acyl-[acp] + a malonyl-[acp]  (intracellular)
   Genes: MetaCyc_GK2N_6098_MONOMER or MetaCyc_GK2N_6099_MONOMER or MetaCyc_GK2N_7188_MONOMER or MetaCyc_GK2N_7302_MONOMER or MetaCyc_GK2N_7461_MONOMER

254. MNXR37790_i
   a 3-oxo-petroslinoyl-[acp] + CO(2) + holo-[acyl-carrier protein] ⇌ a Δ4-hexadecenoyl-[acp] + a malonyl-[acp]  (intracellular)

255. MNXR61508_i, EC 2.3.1.41
   CO(2) + a 3-oxoacyl-[acp] + holo-[acyl-carrier protein] ⇌ a malonyl-[acp] + acyl-[acyl-carrier protein]  (intracellular)
   Genes: MetaCyc_GK2N_6098_MONOMER or MetaCyc_GK2N_6099_MONOMER or MetaCyc_GK2N_6219_MONOMER or MetaCyc_GK2N_7192_MONOMER or MetaCyc_GK2N_7259_MONOMER or MetaCyc_GK2N_8690_MONOMER or MetaCyc_GK2N_8693_MONOMER

256. MNXR62388_i, EC 2.3.1.180
   a 3-oxo-glutaryl-[acp] methyl ester + CoA + CO(2) ⇌ a malonyl-[acp] + malonyl-CoA methyl ester  (intracellular)

257. MNXR36778_i, EC 2.3.1.179
   a 3-oxo-cis-vaccenoyl-[acp] + CO(2) + holo-[acyl-carrier protein] ⇌ a palmitoleoyl-[acp] + a malonyl-[acp]  (intracellular)

258. MNXR64034_i, EC 2.3.1.41
   a cis-delta11-C30:1-[acp] + a malonyl-[acp] ⇌ a cis-delta13-3-oxo-C32:1-[acp] + CO(2) + holo-[acyl-carrier protein]  (intracellular)
   Genes: MetaCyc_GK2N_6098_MONOMER or MetaCyc_GK2N_6099_MONOMER